# 2-Acyl-sn-glycero-3-phosphoethanolamine (N-C14:0) metabolism (SMP0681071)

Organism: Methylococcus capsulatus
Category: Metabolite Pathway / Metabolic
Propagated by homology from SMP0653515

## Summary
The metabolism of 1-Acyl-sn-glycero-3-phosphoethanolamine compounds represents a tightly coordinated sequence of biosynthetic and degradative processes that connect lipid metabolism with central carbon pathways such as glycolysis. The pathway typically begins with the formation of glycerol 3-phosphate, generated through the NADPH-dependent reduction of dihydroxyacetone phosphate (DHAP) by glycerol-3-phosphate dehydrogenase, linking the lipid pathway to glycolytic intermediates. This glycerol 3-phosphate then serves as a foundational scaffold for phospholipid biosynthesis. In the first acylation step, glycerol-3-phosphate acyltransferase transfers an acyl group from a corresponding acyl-CoA (such as lauroyl-, myristoyl-, or palmitoyl-CoA) to the sn-1 position, producing a lysophosphatidic acid (LysoPA) species. A second acyl chain, typically unsaturated, is added at the sn-2 position by 1-acylglycerol-3-phosphate O-acyltransferase, forming a fully acylated phosphatidic acid (PA). This PA is then activated by CDP-diglyceride synthetase using cytidine triphosphate (CTP) to yield CDP-diacylglycerol (CDP-DG), a key intermediate in the biosynthesis of phospholipids. Through the action of phosphatidylserine synthase, L-serine is incorporated to form phosphatidylserine (PS), which is subsequently decarboxylated by phosphatidylserine decarboxylase to produce phosphatidylethanolamine (PE). This PE can then undergo N-acylation of its ethanolamine headgroup, catalyzed by phospholipase A1, which transfers an additional acyl group (often saturated) from an acyl-CoA to form 1-Acyl-sn-glycero-3-phosphoethanolamine (N-acyl-PE). At this point, the N-acyl-PE molecule may function as a membrane-associated signaling or structural lipid. However, it can also be routed back into central metabolism. Glycerophosphoryl diester phosphodiesterase hydrolyzes the compound to yield 1-acyl-sn-glycerol 3-phosphate, ethanolamine, and a proton. The liberated ethanolamine is further catabolized by ethanolamine ammonia-lyase, which converts it into acetaldehyde and ammonia. Acetaldehyde is then oxidized by acetaldehyde dehydrogenase in the presence of NAD⁺ and Coenzyme A to form acetyl-CoA, a core metabolic intermediate that feeds directly into the TCA cycle or glycolysis via the acetyl-CoA.